A KEGG organism pathway
Organism: Rhodococcus sp. PD04 (Prokaryotes > Bacteria > Actinomycetota > Rhodococcus)
Projected from a reference pathway through KEGG orthologs, so not all of it need apply to this organism.
Only part of this genome's gene assignments is listed here.

[Genes]
- U9J23_14580: ArsA-related P-loop ATPase [K01551; EC 7.3.2.7, 7.3.-.-]
- ffs (U9J23_01665): signal recognition particle 4.5S RNA [K01983]
- secA (U9J23_16280): (GenBank) preprotein translocase subunit SecA [K03070; EC 7.4.2.8]
- secE (U9J23_17785): preprotein translocase subunit SecE [K03073]
- secF (U9J23_10625): preprotein translocase subunit SecF [K03074]
- secG (U9J23_11035): preprotein translocase subunit SecG [K03075]
- secY (U9J23_17190): preprotein translocase subunit SecY [K03076]
- lepB (U9J23_09565): (GenBank) signal peptidase I [K03100; EC 3.4.21.89]
- lspA (U9J23_14365): (GenBank) signal peptidase II [K03101; EC 3.4.23.36]
- U9J23_24840: signal peptidase II [K03101; EC 3.4.23.36]
- ffh (U9J23_09515): (GenBank) signal recognition particle protein [K03106; EC 3.6.5.4]
- ftsY (U9J23_09495): fused signal recognition particle receptor [K03110]
- tatA (U9J23_12815): sec-independent protein translocase protein TatA [K03116]
- tatB (U9J23_06685): sec-independent protein translocase protein TatB [K03117]
- tatC (U9J23_12820): sec-independent protein translocase protein TatC [K03118]
- yajC (U9J23_10615): preprotein translocase subunit YajC [K03210]
- yidC (U9J23_24420): YidC/Oxa1 family membrane protein insertase [K03217]
- U9J23_18965: signal peptidase I [K13280; EC 3.4.21.89]

Name of this pathway: Protein export - Rhodococcus sp. PD04
KEGG pathway rhpd03060
Class: Genetic Information Processing > Folding, sorting and degradation
